AGORA2 Veillonella sp HPA0037: Pyrimidine synthesis
Organism: Veillonella sp HPA0037
9 reactions and 15 genes.

1. Carbamoyl-Phosphate Synthase (Glutamine-Hydrolysing) (CBPS), EC 6.3.5.5
   2 ATP + L-glutamine + H2O + Bicarbonate -> 2 ADP + Carbamoyl phosphate + L-glutamate + 2 H+ + phosphate  (cytosol)
   Genes: HMPREF1477_RS09250 and HMPREF1477_RS09255
   Rhea 18636; KEGG R00575; MetaNetX MNXR96485

2. aspartate carbamoyltransferase (ASPCT), EC 2.1.3.2
   L-aspartate + Carbamoyl phosphate -> N-Carbamoyl-L-aspartate + H+ + phosphate  (cytosol)
   Genes: HMPREF1477_RS09240
   Rhea 20016; KEGG R01397; MetaNetX MNXR96080

3. Dihydroorotase (DHORTS), EC 3.5.2.3
   (S)-dihydroorotate + H2O <-> N-Carbamoyl-L-aspartate + H+  (cytosol)
   Genes: HMPREF1477_RS09245
   Rhea 24299; KEGG R01993; MetaNetX MNXR97428

4. CTP Synthase (Glutamine) (CTPS2), EC 6.3.4.2
   ATP + L-glutamine + H2O + UTP -> ADP + CTP + L-glutamate + 2 H+ + phosphate  (cytosol)
   Genes: HMPREF1477_RS07590
   Rhea 26429; KEGG R00573; MetaNetX MNXR96945

5. dihydoorotic acid dehydrogenase (quinone8) (DHORD2), EC 1.3.5.2
   (S)-dihydroorotate + Ubiquinone-8 -> Orotate + Ubiquinol-8  (cytosol)
   Genes: HMPREF1477_RS09265 and HMPREF1477_RS09260
   MetaNetX MNXR68704

6. Orotidine-5-phosphate pyrophosphate phosphoribosyltransferase (OROTPT), EC 2.4.2.10
   Orotate + 5-Phospho-alpha-D-ribose 1-diphosphate -> Orotidine 5-phosphate + Diphosphate  (cytosol)
   Genes: HMPREF1477_RS04320
   MetaNetX MNXR69599

7. Orotidine-5-Phosphate Decarboxylase (OMPDC), EC 4.1.1.23
   H+ + Orotidine 5-phosphate -> CO2 + UMP  (cytosol)
   Genes: HMPREF1477_RS04315
   Rhea 11599; KEGG R00965; MetaNetX MNXR102190

8. dihydroorotic acid (menaquinone-8) (DHORD5), EC 1.3.5.2
   (S)-dihydroorotate + Menaquinone 8 -> Menaquinol 8 + Orotate  (cytosol)
   Genes: HMPREF1477_RS09260 and HMPREF1477_RS09265
   MetaNetX MNXR26702

9. yUMP synthetase (YUMPS), EC 4.2.1.70
   alpha-D-Ribose 5-phosphate + uracil <-> H2O + Pseudouridine 5-phosphate  (cytosol)
   Genes: (HMPREF1477_RS08245 and HMPREF1477_RS00940) or (unknown gene and HMPREF1477_RS01155 and unknown gene and (HMPREF1477_RS07295 or HMPREF1477_RS03290) and unknown gene and HMPREF1477_RS01570)
   MetaNetX MNXR70083

Genes: HMPREF1477_RS09240, HMPREF1477_RS09250, HMPREF1477_RS09255, HMPREF1477_RS07590, HMPREF1477_RS09265, HMPREF1477_RS09260, HMPREF1477_RS09245, HMPREF1477_RS04315, HMPREF1477_RS04320, HMPREF1477_RS08245, HMPREF1477_RS00940, HMPREF1477_RS01155, HMPREF1477_RS07295, HMPREF1477_RS03290, HMPREF1477_RS01570